Lactobacillus plantarum strain FlyG2.1.8 (Tjmoutinho/Lactobacillus): Tryptophan metabolism
Organism: Lactiplantibacillus plantarum
3 reactions and 2 genes.
The model file names no subsystems; reactions are grouped by the subsystem or pathway that their identifiers have in BiGG, VMH, KEGG or MetaCyc, so a group may be only a fragment of its pathway.

reaction | equation | compartment | EC | gene rule | PMID
rxn03366_c: rxn03366 | H2O + NADP + 5-(2'-Formylethyl)-4,6-dihydroxypicolinate ⇌ NADPH + 2 H+ + 5-(2'-Carboxyethyl)-4,6-dihydroxypicolinate | cytosol | 1.2.1.- | 1590_._603_._peg_._1043 | -
rxn03365_c: rxn03365 | H2O + NAD + 5-(2'-Formylethyl)-4,6-dihydroxypicolinate ⇌ NADH + 2 H+ + 5-(2'-Carboxyethyl)-4,6-dihydroxypicolinate | cytosol | 1.2.1.- | 1590_._603_._peg_._1043 | -
rxn02222_c: Indole-3-acetamide amidohydrolase | H2O + Indole-3-acetamide → NH3 + Indoleacetate | cytosol | 3.5.1.4 | 1590_._603_._peg_._917 | -